Alanine, aspartate and glutamate metabolism in Levilactobacillus brevis
Subsystem of Lactobacillus brevis DmCS_003 (Tjmoutinho/Lactobacillus), a genome-scale metabolic model of Levilactobacillus brevis. It holds 11 reactions and 13 genes.
The model file names no subsystems; reactions are grouped by the subsystem or pathway that their identifiers have in BiGG, VMH, KEGG or MetaCyc, so a group may be only a fragment of its pathway.

- H2O + NADP + 4-Oxobutanoate → NADPH + Succinate + 2 H+ in the cytosol. Succinate-semialdehyde:NADP+ oxidoreductase (EC 1.2.1.16, 1.2.1.79), encoded by 1580__SBML_DOT2SBML_DOT__peg_._1003 or 1580__SBML_DOT2SBML_DOT__peg_._1101.
- H2O + N-Acetyl-L-aspartate ⇌ Acetate + L-Aspartate in the cytosol. N-Acetyl-L-aspartate amidohydrolase (EC 3.5.1.15), encoded by 1580__SBML_DOT2SBML_DOT__peg_._1081.
- H2O + ATP + L-Aspartate + L-Glutamine → PPi + AMP + L-Glutamate + 2 H+ + L-Asparagine in the cytosol. L-aspartate:L-glutamine amido-ligase (AMP-forming) (EC 6.3.5.4), encoded by 1580__SBML_DOT2SBML_DOT__peg_._2612.
- ATP + NH3 + L-Glutamate → ADP + Phosphate + L-Glutamine + H+ in the cytosol. L-Glutamate:ammonia ligase (ADP-forming) (EC 6.3.1.2), encoded by 1580__SBML_DOT2SBML_DOT__peg_._356.
- 2-Oxoglutarate + L-Aspartate ⇌ L-Glutamate + Oxaloacetate in the cytosol. L-Aspartate:2-oxoglutarate aminotransferase (EC 2.6.1.1), encoded by 1580__SBML_DOT2SBML_DOT__peg_._1561 or 1580__SBML_DOT2SBML_DOT__peg_._217.
- L-Glutamate + H+ → CO2 + GABA in the cytosol. L-glutamate 1-carboxy-lyase (4-aminobutanoate-forming) (EC 4.1.1.15), encoded by 1580__SBML_DOT2SBML_DOT__peg_._1241 or 1580__SBML_DOT2SBML_DOT__peg_._1386.
- H2O + L-Asparagine → NH3 + L-Aspartate in the cytosol. L-Asparagine amidohydrolase (EC 3.5.1.1, 3.5.1.38), encoded by 1580__SBML_DOT2SBML_DOT__peg_._1376.
- ATP + NH3 + L-Aspartate → PPi + AMP + 2 H+ + L-Asparagine in the cytosol. L-Aspartate:ammonia ligase (AMP-forming) (EC 6.3.1.1, 6.3.5.4), encoded by 1580__SBML_DOT2SBML_DOT__peg_._2642.
- H2O + NAD + 4-Oxobutanoate → NADH + Succinate + 2 H+ in the cytosol. Succinate-semialdehyde:NAD+ oxidoreductase (EC 1.2.1.16, 1.2.1.24), encoded by 1580__SBML_DOT2SBML_DOT__peg_._1003 or 1580__SBML_DOT2SBML_DOT__peg_._1101.
- H2O + 2 ATP + CO2 + NH3 ⇌ 2 ADP + Phosphate + 3 H+ + Carbamoylphosphate in the cytosol. Carbon-dioxide:ammonia ligase (ADP-forming,carbamate-phosphorylating) (EC 6.3.4.16, 6.3.4.16-), encoded by 1580__SBML_DOT2SBML_DOT__peg_._2317.
- H2O + NAD + L-Alanine ⇌ NADH + NH3 + Pyruvate + H+ in the cytosol. L-Alanine:NAD+ oxidoreductase (deaminating) (EC 1.4.1.1), encoded by 1580__SBML_DOT2SBML_DOT__peg_._420.

Genes: 1580__SBML_DOT2SBML_DOT__peg_._1003, 1580__SBML_DOT2SBML_DOT__peg_._1101, 1580__SBML_DOT2SBML_DOT__peg_._2612, 1580__SBML_DOT2SBML_DOT__peg_._1081, 1580__SBML_DOT2SBML_DOT__peg_._2642, 1580__SBML_DOT2SBML_DOT__peg_._356, 1580__SBML_DOT2SBML_DOT__peg_._2317, 1580__SBML_DOT2SBML_DOT__peg_._420, 1580__SBML_DOT2SBML_DOT__peg_._1561, 1580__SBML_DOT2SBML_DOT__peg_._217, 1580__SBML_DOT2SBML_DOT__peg_._1241, 1580__SBML_DOT2SBML_DOT__peg_._1386, 1580__SBML_DOT2SBML_DOT__peg_._1376